# Glycine, serine and threonine metabolism - Haemophilus influenzae R2846 (nontypeable)
KEGG pathway hie00260
Organism: Haemophilus influenzae R2846 (nontypeable) (Prokaryotes > Bacteria > other Gammaproteobacteria > Haemophilus)
The steps and any description are KEGG's general ones. This genome's genes are matched to them by orthology.
Class: Metabolism > Amino acid metabolism

Serine is derived from 3-phospho-D-glycerate, an intermediate of glycolysis, and glycine is derived from serine. Threonine is an essential amino acid, which animals cannot synthesize. In bacteria and plants, threonine is derived from aspartate.

Threonine biosynthesis, aspartate => homoserine => threonine (module M00018, complete in this genome)
Step 1: L-Aspartate => 4-Phospho-L-aspartate. ATP + L-Aspartate <=> ADP + 4-Phospho-L-aspartate (R00480, EC 2.7.2.4). Catalysed by bifunctional aspartokinase / homoserine dehydrogenase 1: thrA (R2846_0554).
Step 2: 4-Phospho-L-aspartate => L-Aspartate 4-semialdehyde. L-Aspartate 4-semialdehyde + Orthophosphate + NADP+ <=> 4-Phospho-L-aspartate + NADPH + H+ (R02291, EC 1.2.1.11). Catalysed by aspartate-semialdehyde dehydrogenase: asd (R2846_1690).
Step 3: L-Aspartate 4-semialdehyde <=> L-Homoserine. L-Homoserine + NAD+ <=> L-Aspartate 4-semialdehyde + NADH + H+ (R01773, EC 1.1.1.3). Catalysed by bifunctional aspartokinase / homoserine dehydrogenase 1: thrA. Alternatively: L-Homoserine + NADP+ <=> L-Aspartate 4-semialdehyde + NADPH + H+ (R01775, EC 1.1.1.3). Catalysed by bifunctional aspartokinase / homoserine dehydrogenase 1: thrA.
Step 4: L-Homoserine => O-Phospho-L-homoserine. ATP + L-Homoserine <=> ADP + O-Phospho-L-homoserine (R01771, EC 2.7.1.39). Catalysed by homoserine kinase: thrB (R2846_0555).
Step 5: O-Phospho-L-homoserine => L-Threonine. O-Phospho-L-homoserine + H2O <=> L-Threonine + Orthophosphate (R01466, EC 4.2.3.1). Catalysed by threonine synthase: thrC (R2846_0556).

Serine biosynthesis, glycerate-3P => serine (module M00020, complete in this genome)
Step 1: 3-Phospho-D-glycerate <=> 3-Phosphonooxypyruvate. 3-Phospho-D-glycerate + NAD+ <=> 3-Phosphonooxypyruvate + NADH + H+ (R01513, EC 1.1.1.95). Catalysed by D-3-phosphoglycerate dehydrogenase / 2-oxoglutarate reductase: serA (R2846_0114).
Step 2: 3-Phosphonooxypyruvate <=> O-Phospho-L-serine. O-Phospho-L-serine + 2-Oxoglutarate <=> 3-Phosphonooxypyruvate + L-Glutamate (R04173, EC 2.6.1.52). Catalysed by phosphoserine aminotransferase: serC (R2846_1175).
Step 3: O-Phospho-L-serine => L-Serine. O-Phospho-L-serine + H2O <=> L-Serine + Orthophosphate (R00582, EC 3.1.3.3). Catalysed by phosphoserine phosphatase: serB (R2846_1299).

Further reactions
* L-Aspartate 4-semialdehyde => L-2,4-Diaminobutanoate. L-Glutamate + L-Aspartate 4-semialdehyde <=> 2-Oxoglutarate + L-2,4-Diaminobutanoate (R06977, EC 2.6.1.76). Catalysed by diaminobutyrate-2-oxoglutarate transaminase: dat (R2846_1360).
* Glycine <=> L-Serine. 5,10-Methylenetetrahydrofolate + Glycine + H2O <=> Tetrahydrofolate + L-Serine (R00945, EC 2.1.2.1). Catalysed by glycine hydroxymethyltransferase: glyA (R2846_1427).
* L-Serine => Pyruvate. L-Serine <=> Pyruvate + Ammonia (R00220, EC 4.3.1.17, 4.3.1.19). Catalysed by L-serine dehydratase: sdaA (R2846_0293); threonine dehydratase: ilvA (R2846_1587).
* Dihydrolipoylprotein => Lipoylprotein. Dihydrolipoylprotein + NAD+ <=> Lipoylprotein + NADH + H+ (R03815, EC 1.8.1.4). Catalysed by dihydrolipoyl dehydrogenase: lpdA (R2846_0758).
* L-2,4-Diaminobutanoate => 1,3-Diaminopropane. L-2,4-Diaminobutanoate <=> 1,3-Diaminopropane + CO2 (R07650, EC 4.1.1.86). Catalysed by L-2,4-diaminobutyrate decarboxylase: ddc (R2846_1363).
* L-Allothreonine => L-2-Amino-3-oxobutanoic acid. L-Allothreonine + NADP+ <=> L-2-Amino-3-oxobutanoic acid + NADPH + H+ (R10851, EC 1.1.1.381). Catalysed by 3-hydroxy acid dehydrogenase / malonic semialdehyde reductase: ydfG (R2846_0907).
* L-Threonine => 2-Oxobutanoate. L-Threonine <=> 2-Oxobutanoate + Ammonia (R00996, EC 4.3.1.19). Catalysed by threonine dehydratase: ilvA.
* L-Serine => Phosphatidylserine. CDP-diacylglycerol + L-Serine <=> CMP + Phosphatidylserine (R01800, EC 2.7.8.8). Catalysed by CDP-diacylglycerol---serine O-phosphatidyltransferase: pssA (R2846_0155).
* L-Serine => L-Tryptophan. L-Serine + Indoleglycerol phosphate <=> L-Tryptophan + D-Glyceraldehyde 3-phosphate + H2O (R02722, EC 4.2.1.20). Catalysed by tryptophan synthase alpha chain: trpA (R2846_0909); tryptophan synthase beta chain: trpB (R2846_0908).
* D-Glycerate <=> Hydroxypyruvate. D-Glycerate + NAD+ <=> Hydroxypyruvate + NADH + H+ (R01388, EC 1.1.1.29). Catalysed by glycerate dehydrogenase: hprA (R2846_1031).
* D-Glycerate => 2-Phospho-D-glycerate. D-Glycerate + ATP <=> 2-Phospho-D-glycerate + ADP (R08572, EC 2.7.1.165). Catalysed by glycerate 2-kinase: garK (R2846_0552).
* 2-Phospho-D-glycerate <=> 3-Phospho-D-glycerate (R01518, EC 5.4.2.11). Catalysed by 2,3-bisphosphoglycerate-dependent phosphoglycerate mutase: gpmA (R2846_1568).

Compounds on the reference map, across all species
CO2; Ammonia; Pyruvate; Glycine; Glyoxylate; L-Aspartate; L-Serine; L-Tryptophan; L-Cysteine; Tetrahydrofolate; 2-Oxobutanoate; Choline; 5,10-Methylenetetrahydrofolate; Hydroxypyruvate; L-Threonine; 3-Phospho-D-glycerate; Sarcosine; D-Glycerate; L-Homoserine; Creatine; 5-Aminolevulinate; L-Aspartate 4-semialdehyde; Methylglyoxal; Betaine aldehyde; Guanidinoacetate; 2-Phospho-D-glycerate; Betaine; D-Serine; 1,3-Diaminopropane; O-Phospho-L-serine; N,N-Dimethylglycine; O-Phospho-L-homoserine; [Protein]-S8-aminomethyldihydrolipoyllysine; Aminoacetone; Lipoylprotein; L-Cystathionine; Phosphatidylserine; Dihydrolipoylprotein; 4-Phospho-L-aspartate; (R)-1-Aminopropan-2-ol; 3-Phosphonooxypyruvate; L-2,4-Diaminobutanoate; L-2-Amino-3-oxobutanoic acid; L-Allothreonine; Ectoine; N(gamma)-Acetyldiaminobutyrate; 5-Hydroxyectoine; N(alpha)-Acetyl-L-2,4-diaminobutyrate

Modules complete in this genome
* Serine biosynthesis, glycerate-3P => serine (M00020)
* Threonine biosynthesis, aspartate => homoserine => threonine (M00018)

Related pathways
* Glycolysis / Gluconeogenesis; Citrate cycle (TCA cycle); Purine metabolism; Alanine, aspartate and glutamate metabolism; Cysteine and methionine metabolism; Valine, leucine and isoleucine biosynthesis; Lysine biosynthesis; Arginine and proline metabolism; Cyanoamino acid metabolism; D-Amino acid metabolism; Glycerophospholipid metabolism; Pyruvate metabolism; Glyoxylate and dicarboxylate metabolism; Propanoate metabolism; Methane metabolism; Porphyrin metabolism; Sulfur metabolism
